AGORA2 Escherichia coli MS 196 1: Butanoate metabolism
Organism: Escherichia coli MS 196 1
9 reactions and 10 genes.

reaction | equation | compartment | EC | gene rule | PMID
(S)-3-Hydroxybutanoyl-coa[c] 3-epimerase | (S)-3-hydroxybutanoyl-CoA(4-) ⇌ (R)-3-hydroxybutanoyl-CoA(4-) | cytosol | 5.1.2.3 | (HMPREF9551_RS15405 or HMPREF9551_RS03310) or (HMPREF9551_RS15405 or HMPREF9551_RS03310) | -
Acetyl-CoA:acetoacetyl-CoA transferase, reversible | Acetoacetyl-CoA + Acetate ⇌ Acetoacetate + Acetyl-CoA | cytosol | 2.8.3.8 | (HMPREF9551_RS14270 or HMPREF9551_RS07805) and (HMPREF9551_RS07805 or HMPREF9551_RS14265) | -
(R)-3-Hydroxybutanoate:NAD+ oxidoreductase | (R)-3-hydroxybutyrate + Nicotinamide adenine dinucleotide ⇌ Acetoacetate + proton + Nicotinamide adenine dinucleotide - reduced | cytosol | 1.1.1.30 | HMPREF9551_RS09130 | -
Acetyl-CoA:butyrate-CoA transferase, reversible | Acetate + Butanoyl-CoA ⇌ Acetyl-CoA + Butyrate | cytosol | 2.8.3.8 | (HMPREF9551_RS14265 or HMPREF9551_RS07805) and (HMPREF9551_RS14270 or HMPREF9551_RS07805) | -
glutaryl-CoA dehydrogenase | Flavin adenine dinucleotide oxidized + glutaryl-CoA(5-) + proton → crotonoyl-CoA(4-) + Carbon dioxide + Flavin adenine dinucleotide reduced | cytosol | 1.3.8.6 | - | -
acyl-CoA dehydrogenase (butanoyl-CoA) | crotonoyl-CoA(4-) + proton + Nicotinamide adenine dinucleotide - reduced ⇌ Butanoyl-CoA + Nicotinamide adenine dinucleotide | cytosol | 1.3.8.1 | HMPREF9551_RS22550 | -
malate decarboxylating oxidoreductase (decarboxylating) | D-Malate + Nicotinamide adenine dinucleotide → Carbon dioxide + Nicotinamide adenine dinucleotide - reduced + Pyruvate | cytosol | 1.1.1.83 | HMPREF9551_RS12555 and HMPREF9551_RS12555 | -
succinate-semialdehyde dehydrogenase (NAD), reversible | Water + Nicotinamide adenine dinucleotide + Succinic semialdehyde ⇌ 2 proton + Nicotinamide adenine dinucleotide - reduced + Succinate | cytosol | 1.2.1.16, 1.2.1.24 | HMPREF9551_RS18640 | -
succinate-semialdehyde dehydrogenase (NADP), reversible | Water + Nicotinamide adenine dinucleotide phosphate + Succinic semialdehyde ⇌ 2 proton + Nicotinamide adenine dinucleotide phosphate - reduced + Succinate | cytosol | 1.2.1.16 | HMPREF9551_RS10280 | -